Pyrimidine metabolism - Escherichia coli LY180
KEGG pathway ecol00240
Organism: Escherichia coli LY180 (Prokaryotes > Bacteria > Enterobacteria > Escherichia)
Derived from the reference map by orthology, which does not show that the pathway is active here.
Class: Metabolism > Nucleotide metabolism

De novo pyrimidine biosynthesis, glutamine (+ PRPP) => UMP (module M00051, complete in this genome)
1. L-Glutamine => Carbamoyl phosphate. 2 ATP + L-Glutamine + HCO3- + H2O <=> 2 ADP + Orthophosphate + L-Glutamate + Carbamoyl phosphate (R00575, EC 6.3.5.5). Catalysed by carbamoyl-phosphate synthase large subunit: carB (LY180_00170); carbamoyl-phosphate synthase small subunit: LY180_00165.
2. Carbamoyl phosphate => N-Carbamoyl-L-aspartate. Carbamoyl phosphate + L-Aspartate <=> Orthophosphate + N-Carbamoyl-L-aspartate (R01397, EC 2.1.3.2). Catalysed by aspartate carbamoyltransferase catalytic subunit: LY180_22295; aspartate carbamoyltransferase regulatory subunit: LY180_22290.
3. N-Carbamoyl-L-aspartate <=> (S)-Dihydroorotate. (S)-Dihydroorotate + H2O <=> N-Carbamoyl-L-aspartate (R01993, EC 3.5.2.3). Catalysed by dihydroorotase: LY180_05515.
4. (S)-Dihydroorotate <=> Orotate. (S)-Dihydroorotate + Quinone <=> Orotate + Hydroquinone (R01868, EC 1.3.5.2). Catalysed by dihydroorotate dehydrogenase: LY180_04965.
5. Orotate + 5-Phospho-alpha-D-ribose 1-diphosphate <=> Orotidine 5'-phosphate. Orotidine 5'-phosphate + Diphosphate <=> Orotate + 5-Phospho-alpha-D-ribose 1-diphosphate (R01870, EC 2.4.2.10). Catalysed by orotate phosphoribosyltransferase: pyrE (LY180_18755).
6. Orotidine 5'-phosphate => UMP. Orotidine 5'-phosphate <=> UMP + CO2 (R00965, EC 4.1.1.23). Catalysed by orotidine-5'-phosphate decarboxylase: LY180_06515.

Pyrimidine deoxyribonucleotide biosynthesis, UDP => dTTP (module M00938, complete in this genome)
1. UDP => dUDP. dUDP + Thioredoxin disulfide + H2O <=> Thioredoxin + UDP (R02018, EC 1.17.4.1). Catalysed by ribonucleoside-diphosphate reductase alpha chain: LY180_11625, LY180_13550; ribonucleoside-diphosphate reductase beta chain: LY180_11630, LY180_13555.
2. dUDP <=> dUTP. ATP + dUDP <=> ADP + dUTP (R02331, EC 2.7.4.6). Catalysed by nucleoside-diphosphate kinase: LY180_12910.
3. dUTP => dUMP. dUTP + H2O <=> dUMP + Diphosphate (R02100, EC 3.6.1.23). Catalysed by dUTP diphosphatase: LY180_18745.
4. dUMP => dTMP. dUMP + 5,10-Methylenetetrahydrofolate <=> Dihydrofolate + dTMP (R02101, EC 2.1.1.45). Catalysed by thymidylate synthase: LY180_14515.
5. dTMP => dTDP. ATP + dTMP <=> ADP + dTDP (R02094, EC 2.7.4.9). Catalysed by dTMP kinase: LY180_05695.
6. dTDP <=> dTTP. ATP + dTDP <=> ADP + dTTP (R02093, EC 2.7.4.6). Catalysed by nucleoside-diphosphate kinase: LY180_12910.

Pyrimidine ribonucleotide biosynthesis, UMP => UDP/UTP,CDP/CTP (module M00052, complete in this genome)
1. UMP <=> UDP. ATP + UMP <=> ADP + UDP (R00158, EC 2.7.4.22). Catalysed by uridylate kinase: LY180_00825.
2. UDP <=> UTP. ATP + UDP <=> ADP + UTP (R00156, EC 2.7.4.6). Catalysed by nucleoside-diphosphate kinase: LY180_12910.
3. UTP => CTP. ATP + UTP + Ammonia <=> ADP + Orthophosphate + CTP (R00571, EC 6.3.4.2). Catalysed by CTP synthase: pyrG (LY180_14125). Alternatively: ATP + UTP + L-Glutamine + H2O <=> ADP + Orthophosphate + CTP + L-Glutamate (R00573, EC 6.3.4.2). Catalysed by CTP synthase: pyrG.
4. CTP <=> CDP. ATP + CDP <=> ADP + CTP (R00570, EC 2.7.4.6). Catalysed by nucleoside-diphosphate kinase: LY180_12910.

Pyrimidine degradation, uracil => 3-hydroxypropanoate (module M00939, complete in this genome)
1. Uracil => (Z)-3-Ureidoacrylate peracid. Uracil + Reduced FMN + Oxygen <=> (Z)-3-Ureidoacrylate peracid + FMN (R09936, EC 1.14.99.46). Catalysed by pyrimidine oxygenase: LY180_05300; flavin reductase: LY180_05275.
2. (Z)-3-Ureidoacrylate peracid => (Z)-3-Peroxyaminoacrylate. (Z)-3-Ureidoacrylate peracid + H2O <=> (Z)-3-Peroxyaminoacrylate + Carbamate (R09947, EC 3.5.1.110). Catalysed by ureidoacrylate peracid hydrolase: LY180_05295.
3. (Z)-3-Peroxyaminoacrylate <=> Aminoacrylate (R09982). Catalysed by aminoacrylate peracid reductase: LY180_05290.
4. Aminoacrylate => 3-Oxopropanoate. Aminoacrylate + H2O <=> 3-Oxopropanoate + Ammonia (R09983, EC 3.5.1.-). Catalysed by aminoacrylate hydrolase: LY180_05285.
5. 3-Oxopropanoate => 3-Hydroxypropanoate. 3-Hydroxypropanoate + NADP+ <=> 3-Oxopropanoate + NADPH + H+ (R09289, EC 1.1.1.-). Catalysed by 3-hydroxypropanoate dehydrogenase: LY180_05280; 3-hydroxy acid dehydrogenase / malonic semialdehyde reductase: LY180_07905.

Deoxyribonucleotide biosynthesis, ADP/GDP/CDP/UDP => dATP/dGTP/dCTP/dUTP (module M00053, complete in this genome)
1. ADP => dADP. dADP + Thioredoxin disulfide + H2O <=> Thioredoxin + ADP (R02017, EC 1.17.4.1). Catalysed by ribonucleoside-diphosphate reductase alpha chain: LY180_11625, LY180_13550; ribonucleoside-diphosphate reductase beta chain: LY180_11630, LY180_13555.
2. dADP => dATP. ATP + dADP <=> ADP + dATP (R01137, EC 2.7.4.6). Catalysed by nucleoside-diphosphate kinase: LY180_12910.
3. New starting compound: GDP => dGDP. dGDP + Thioredoxin disulfide + H2O <=> GDP + Thioredoxin (R02019, EC 1.17.4.1). Catalysed by ribonucleoside-diphosphate reductase alpha chain: LY180_11625, LY180_13550; ribonucleoside-diphosphate reductase beta chain: LY180_11630, LY180_13555.
4. dGDP => dGTP. ATP + dGDP <=> ADP + dGTP (R01857, EC 2.7.4.6). Catalysed by nucleoside-diphosphate kinase: LY180_12910.
5. New starting compound: CDP => dCDP. dCDP + Thioredoxin disulfide + H2O <=> Thioredoxin + CDP (R02024, EC 1.17.4.1). Catalysed by ribonucleoside-diphosphate reductase alpha chain: LY180_11625, LY180_13550; ribonucleoside-diphosphate reductase beta chain: LY180_11630, LY180_13555.
6. dCDP <=> dCTP. ATP + dCDP <=> ADP + dCTP (R02326, EC 2.7.4.6). Catalysed by nucleoside-diphosphate kinase: LY180_12910.
7. New starting compound: UDP => dUDP. Reaction R02018 (LY180_11625, LY180_13550, LY180_11630, LY180_13555), as in step 1 of module M00938.
8. dUDP <=> dUTP. Reaction R02331 (LY180_12910), as in step 2 of module M00938.

Pyrimidine degradation, uracil => beta-alanine, thymine => 3-aminoisobutanoate (module M00046, partly present)
1. Uracil <=> 5,6-Dihydrouracil. 5,6-Dihydrouracil + NAD+ <=> Uracil + NADH + H+ (R00977, EC 1.3.1.1). Catalysed by dihydropyrimidine dehydrogenase (NAD+) subunit PreT: LY180_11220; dihydropyrimidine dehydrogenase (NAD+) subunit PreA: LY180_11225.
2. 5,6-Dihydrouracil <=> 3-Ureidopropionate. 5,6-Dihydrouracil + H2O <=> 3-Ureidopropionate (R02269, EC 3.5.2.2). Catalysed by dihydropyrimidinase: LY180_14785.
3. 3-Ureidopropionate => beta-Alanine. Reaction R00905. No gene is listed for this step.
4. New starting compound: Thymine <=> (R)-5,6-Dihydrothymine. (R)-5,6-Dihydrothymine + NAD+ <=> Thymine + NADH + H+ (R11026, EC 1.3.1.1). Catalysed by dihydropyrimidine dehydrogenase (NAD+) subunit PreT: LY180_11220; dihydropyrimidine dehydrogenase (NAD+) subunit PreA: LY180_11225.
5. (R)-5,6-Dihydrothymine <=> (R)-3-Ureidoisobutyrate. (R)-5,6-Dihydrothymine + H2O <=> (R)-3-Ureidoisobutyrate (R03055, EC 3.5.2.2). Catalysed by dihydropyrimidinase: LY180_14785.
6. (R)-3-Ureidoisobutyrate => (R)-3-Amino-2-methylpropanoate. Reaction R04666. No gene is listed for this step.

Further reactions
* Uracil => UMP. UMP + Diphosphate <=> Uracil + 5-Phospho-alpha-D-ribose 1-diphosphate (R00966, EC 2.4.2.9). Catalysed by uracil phosphoribosyltransferase: upp (LY180_12805).
* UMP => Uridine. UMP + H2O <=> Uridine + Orthophosphate (R00963, EC 3.1.3.5, 3.1.3.-). Catalysed by 5'-nucleotidase: LY180_22430; 5'-nucleotidase: LY180_03605; 5'/3'-nucleotidase: surE (LY180_13940); pyrimidine 5'-nucleotidase: LY180_22950; 5'-nucleotidase / UDP-sugar diphosphatase: ushA (LY180_02740).
* Uridine => UMP. ATP + Uridine <=> ADP + UMP (R00964, EC 2.7.1.48). Catalysed by uridine kinase: LY180_10625.
* Uracil <=> Pseudouridine 5'-phosphate. Uracil + D-Ribose 5-phosphate <=> Pseudouridine 5'-phosphate + H2O (R01055, EC 4.2.1.70). Catalysed by pseudouridylate synthase: LY180_11315.
* UMP => Uracil. UMP + H2O <=> Uracil + D-Ribose 5-phosphate (R12955, EC 3.2.2.10). Catalysed by pyrimidine/purine-5'-nucleotide nucleosidase: LY180_14205.
* Uridine => UMP. UTP + Uridine <=> UDP + UMP (R00967). Catalysed by uridine kinase: LY180_10625.
* Uridine => UMP. GTP + Uridine <=> GDP + UMP (R00968, EC 2.7.1.48). Catalysed by uridine kinase: LY180_10625.
* Uridine => UMP. ITP + Uridine <=> IDP + UMP (R00970). Catalysed by uridine kinase: LY180_10625.
* Uridine => Uracil. Uridine + H2O <=> Uracil + D-Ribose (R01080, EC 3.2.2.8). Catalysed by pyrimidine-specific ribonucleoside hydrolase: rihA (LY180_03505); ribosylpyrimidine nucleosidase: rihB (LY180_11300); non-specific riboncleoside hydrolase: LY180_00150.
* Uridine <=> Uracil. Uridine + Orthophosphate <=> Uracil + alpha-D-Ribose 1-phosphate (R01876, EC 2.4.2.2, 2.4.2.3). Catalysed by uridine phosphorylase: LY180_19855; purine/pyrimidine-nucleoside phosphorylase: LY180_02280.
* Uridine => UMP. dGTP + Uridine <=> dGDP + UMP (R01880). Catalysed by uridine kinase: LY180_10625.
* Uridine => UMP. dTTP + Uridine <=> dTDP + UMP (R02097). Catalysed by uridine kinase: LY180_10625.
* Uridine => UMP. dCTP + Uridine <=> dCDP + UMP (R02327). Catalysed by uridine kinase: LY180_10625.
* Uridine => UMP. dUTP + Uridine <=> dUDP + UMP (R02332). Catalysed by uridine kinase: LY180_10625.
* dUMP => dUDP. ATP + dUMP <=> ADP + dUDP (R02098, EC 2.7.4.9). Catalysed by dTMP kinase: LY180_05695.
* dUMP => Deoxyuridine. dUMP + H2O <=> Deoxyuridine + Orthophosphate (R02102, EC 3.1.3.5, 3.1.3.89, 3.1.3.-). Catalysed by 5'-nucleotidase: LY180_22430; 5'-nucleotidase: LY180_03605; 5'/3'-nucleotidase: surE; 5'-deoxynucleotidase: LY180_11870; pyrimidine 5'-nucleotidase: LY180_22950; 5'-nucleotidase / UDP-sugar diphosphatase: ushA.
* Deoxyuridine => dUMP. ATP + Deoxyuridine <=> ADP + dUMP (R02099, EC 2.7.1.21). Catalysed by thymidine kinase: LY180_06295.
* Deoxyuridine <=> Uracil. Deoxyuridine + Orthophosphate <=> Uracil + 2-Deoxy-D-ribose 1-phosphate (R02484, EC 2.4.2.3, 2.4.2.4). Catalysed by uridine phosphorylase: LY180_19855; thymidine phosphorylase: LY180_23000.
* dTMP => Thymidine. dTMP + H2O <=> Thymidine + Orthophosphate (R01569, EC 3.1.3.5, 3.1.3.89, 3.1.3.-). Catalysed by 5'-nucleotidase: LY180_22430; 5'-nucleotidase: LY180_03605; 5'/3'-nucleotidase: surE; 5'-deoxynucleotidase: LY180_11870; pyrimidine 5'-nucleotidase: LY180_22950; 5'-nucleotidase / UDP-sugar diphosphatase: ushA.
* Thymidine => dTMP. ATP + Thymidine <=> ADP + dTMP (R01567, EC 2.7.1.21). Catalysed by thymidine kinase: LY180_06295.
* dTMP => Thymine. dTMP + H2O <=> Thymine + 2-Deoxy-D-ribose 1-phosphate (R12956, EC 3.2.2.10). Catalysed by pyrimidine/purine-5'-nucleotide nucleosidase: LY180_14205.
* Thymidine <=> Thymine + 2-Deoxy-D-ribose 1-phosphate. Thymidine + Orthophosphate <=> Thymine + 2-Deoxy-D-ribose 1-phosphate (R01570, EC 2.4.2.2, 2.4.2.4). Catalysed by thymidine phosphorylase: LY180_23000; purine/pyrimidine-nucleoside phosphorylase: LY180_02280.
* dTTP => dTMP. dTTP + H2O <=> dTMP + Diphosphate (R11323, EC 3.6.1.9, 3.6.1.-). Catalysed by nucleoside triphosphate diphosphatase: mazG (LY180_14130); nucleoside triphosphate pyrophosphatase: LY180_16735.
* Ureidoacrylate => Aminoacrylate + Carbamate. Ureidoacrylate + H2O <=> Aminoacrylate + Carbamate (R09980, EC 3.5.1.110). Catalysed by ureidoacrylate peracid hydrolase: LY180_05295.
* UTP => UMP. UTP + H2O <=> UMP + Diphosphate (R00662, EC 3.6.1.9, 3.6.1.-). Catalysed by nucleoside triphosphate diphosphatase: mazG; nucleoside triphosphate pyrophosphatase: LY180_16735; UTP pyrophosphatase: LY180_15920.
* UTP => dUTP. UTP + Formate <=> dUTP + CO2 + H2O (R11635, EC 1.1.98.6). Catalysed by ribonucleoside-triphosphate reductase (formate): LY180_22255.
* CTP => CMP. CTP + H2O <=> CMP + Diphosphate (R00515, EC 3.6.1.65, 3.6.1.9, 3.6.1.-). Catalysed by nucleoside triphosphate diphosphatase: mazG; nucleoside triphosphate pyrophosphatase: LY180_16735; (d)CTP diphosphatase: LY180_09160.
* CMP => Cytosine. CMP + H2O <=> Cytosine + D-Ribose 5-phosphate (R00510, EC 3.2.2.10). Catalysed by pyrimidine/purine-5'-nucleotide nucleosidase: LY180_14205.
* Cytosine => Uracil. Cytosine + H2O <=> Uracil + Ammonia (R00974, EC 3.5.4.1). Catalysed by cytosine/creatinine deaminase: LY180_02075.
* Cytosine <=> Cytidine. Cytidine + Orthophosphate <=> Cytosine + alpha-D-Ribose 1-phosphate (R02296, EC 2.4.2.2). Catalysed by purine/pyrimidine-nucleoside phosphorylase: LY180_02280.
* Cytidine => CMP. ATP + Cytidine <=> ADP + CMP (R00513, EC 2.7.1.48). Catalysed by uridine kinase: LY180_10625.
* CMP => Cytidine. CMP + H2O <=> Cytidine + Orthophosphate (R00511, EC 3.1.3.5, 3.1.3.-). Catalysed by 5'-nucleotidase: LY180_22430; 5'-nucleotidase: LY180_03605; 5'/3'-nucleotidase: surE; pyrimidine 5'-nucleotidase: LY180_22950; 5'-nucleotidase / UDP-sugar diphosphatase: ushA.
* Cytidine => CMP. UTP + Cytidine <=> UDP + CMP (R00516). Catalysed by uridine kinase: LY180_10625.
* CMP <=> CDP. ATP + CMP <=> ADP + CDP (R00512, EC 2.7.4.25). Catalysed by CMP/dCMP kinase: cmk (LY180_04780).
* dCTP => dCMP. dCTP + H2O <=> dCMP + Diphosphate (R01668, EC 3.6.1.65). Catalysed by (d)CTP diphosphatase: LY180_09160.
* dCMP => Deoxycytidine. dCMP + H2O <=> Deoxycytidine + Orthophosphate (R01664, EC 3.1.3.5, 3.1.3.89, 3.1.3.-). Catalysed by 5'-nucleotidase: LY180_22430; 5'-nucleotidase: LY180_03605; 5'/3'-nucleotidase: surE; 5'-deoxynucleotidase: LY180_11870; pyrimidine 5'-nucleotidase: LY180_22950; 5'-nucleotidase / UDP-sugar diphosphatase: ushA.
* dCMP <=> dCDP. ATP + dCMP <=> ADP + dCDP (R01665, EC 2.7.4.25). Catalysed by CMP/dCMP kinase: cmk.
* 2'-Deoxy-5-hydroxymethylcytidine-5'-diphosphate => 2'-Deoxy-5-hydroxymethylcytidine-5'-triphosphate. 2'-Deoxy-5-hydroxymethylcytidine-5'-diphosphate + ATP <=> 2'-Deoxy-5-hydroxymethylcytidine-5'-triphosphate + ADP (R00139, EC 2.7.4.6). Catalysed by nucleoside-diphosphate kinase: LY180_12910.
* Deoxycytidine => Deoxyuridine. Deoxycytidine + H2O <=> Deoxyuridine + Ammonia (R02485, EC 3.5.4.5). Catalysed by cytidine deaminase: LY180_11205.
* dCTP => dUTP. dCTP + H2O <=> dUTP + Ammonia (R02325, EC 3.5.4.13). Catalysed by dCTP deaminase: LY180_10620.
* Cytidine => CMP. GTP + Cytidine <=> GDP + CMP (R00517, EC 2.7.1.48). Catalysed by uridine kinase: LY180_10625.
* Cytidine => CMP. dATP + Cytidine <=> dADP + CMP (R01548). Catalysed by uridine kinase: LY180_10625.
* Cytidine => Uridine. Cytidine + H2O <=> Uridine + Ammonia (R01878, EC 3.5.4.5). Catalysed by cytidine deaminase: LY180_11205.
* Cytidine => CMP. dGTP + Cytidine <=> dGDP + CMP (R02091). Catalysed by uridine kinase: LY180_10625.
* Cytidine => Cytosine. Cytidine + H2O <=> Cytosine + D-Ribose (R02137, EC 3.2.2.8). Catalysed by pyrimidine-specific ribonucleoside hydrolase: rihA; ribosylpyrimidine nucleosidase: rihB; non-specific riboncleoside hydrolase: LY180_00150.
* Cytidine => CMP. dCTP + Cytidine <=> dCDP + CMP (R02371). Catalysed by uridine kinase: LY180_10625.
* Cytidine => CMP. dUTP + Cytidine <=> dUDP + CMP (R02372). Catalysed by uridine kinase: LY180_10625.
* CTP => dCTP. CTP + Formate <=> dCTP + CO2 + H2O (R11636, EC 1.1.98.6). Catalysed by ribonucleoside-triphosphate reductase (formate): LY180_22255.
* 5-Methylcytosine => Thymine. 5-Methylcytosine + H2O <=> Thymine + Ammonia (R01411, EC 3.5.4.1). Catalysed by cytosine/creatinine deaminase: LY180_02075.
* Pseudouridine => Pseudouridine 5'-phosphate. ATP + Pseudouridine <=> ADP + Pseudouridine 5'-phosphate (R03315, EC 2.7.1.83). Catalysed by pseudouridine kinase: LY180_11320.
* 2',3'-Cyclic UMP => 3'-UMP. 2',3'-Cyclic UMP + H2O <=> 3'-UMP (R03538, EC 3.1.4.16). Catalysed by 2',3'-cyclic-nucleotide 2'-phosphodiesterase / 3'-nucleotidase: cpdB (LY180_22140).
* 3'-UMP => Uridine. 3'-UMP + H2O <=> Uridine + Orthophosphate (R01877, EC 3.1.3.6). Catalysed by 2',3'-cyclic-nucleotide 2'-phosphodiesterase / 3'-nucleotidase: cpdB; 5'/3'-nucleotidase: surE.
* 2',3'-Cyclic CMP => 3'-CMP. 2',3'-Cyclic CMP + H2O <=> 3'-CMP (R03929, EC 3.1.4.16). Catalysed by 2',3'-cyclic-nucleotide 2'-phosphodiesterase / 3'-nucleotidase: cpdB.
* 3'-CMP => Cytidine. 3'-CMP + H2O <=> Cytidine + Orthophosphate (R02370, EC 3.1.3.6). Catalysed by 2',3'-cyclic-nucleotide 2'-phosphodiesterase / 3'-nucleotidase: cpdB; 5'/3'-nucleotidase: surE.

Modules complete in this genome
* De novo pyrimidine biosynthesis, glutamine (+ PRPP) => UMP (M00051)
* Pyrimidine ribonucleotide biosynthesis, UMP => UDP/UTP,CDP/CTP (M00052)
* Deoxyribonucleotide biosynthesis, ADP/GDP/CDP/UDP => dATP/dGTP/dCTP/dUTP (M00053)
* Pyrimidine deoxyribonucleotide biosynthesis, UDP => dTTP (M00938)
* Pyrimidine degradation, uracil => 3-hydroxypropanoate (M00939)
